# Metabolic pathways - Pseudomonas putida KT2440 (part 5 of 10)
KEGG pathway ppu01100
Organism: Pseudomonas putida KT2440 (Prokaryotes > Bacteria > other Gammaproteobacteria > Pseudomonas)
Derived from the reference map by orthology, which does not show that the pathway is active here.

Cobalamin biosynthesis, aerobic, uroporphyrinogen III => precorrin 2 => cobyrinate a,c-diamide (module M00925, partly present)
(5) Precorrin 4 <=> Precorrin 5. S-Adenosyl-L-methionine + Precorrin 4 <=> S-Adenosyl-L-homocysteine + Precorrin 5 (R05181, EC 2.1.1.133). Catalysed by precorrin-4/cobalt-precorrin-4 C11-methyltransferase: cobM.
(6) Precorrin 5 <=> Precorrin 6X. Precorrin 6X + Acetate + S-Adenosyl-L-homocysteine <=> Precorrin 5 + S-Adenosyl-L-methionine + H2O (R05219, EC 2.1.1.152). Catalysed by precorrin-6A synthase: PP_3763.
(7) Precorrin 6X <=> Precorrin 6Y. Precorrin 6Y + NADP+ <=> Precorrin 6X + NADPH + H+ (R05150, EC 1.3.1.54). Catalysed by precorrin-6A/cobalt-precorrin-6A reductase: cobK.
(8) Precorrin 6Y <=> Precorrin 8X. 2 S-Adenosyl-L-methionine + Precorrin 6Y <=> 2 S-Adenosyl-L-homocysteine + Precorrin 8X + CO2 (R05149, EC 2.1.1.132). Catalysed by precorrin-6B C5,15-methyltransferase / cobalt-precorrin-6B C5,C15-methyltransferase: cobL.
(9) Precorrin 8X <=> Hydrogenobyrinate (R05177, EC 5.4.99.61). Catalysed by precorrin-8X/cobalt-precorrin-8 methylmutase: cobH.
(10) Hydrogenobyrinate <=> Hydrogenobyrinate a,c diamide. Hydrogenobyrinate + 2 L-Glutamine + 2 ATP + 2 H2O <=> Hydrogenobyrinate a,c diamide + 2 Orthophosphate + 2 L-Glutamate + 2 ADP (R05224, EC 6.3.5.9). Catalysed by cobyrinic acid a,c-diamide synthase: cobB.
(11) Hydrogenobyrinate a,c diamide <=> Cob(II)yrinate a,c diamide. Hydrogenobyrinate a,c diamide + Cobalt ion + ATP + H2O <=> Cob(II)yrinate a,c diamide + Orthophosphate + ADP + H+ (R05227, EC 6.6.1.2). Catalysed by cobaltochelatase CobN: cobN (PP_3507).

Reductive citrate cycle (Arnon-Buchanan cycle) (module M00173, partly present)
(1) Acetyl-CoA <=> Pyruvate. Reaction R01196 or R10866. No gene is listed for this step.
(2) Pyruvate <=> Phosphoenolpyruvate. ATP + Pyruvate + H2O <=> AMP + Phosphoenolpyruvate + Orthophosphate (R00199, EC 2.7.9.2). Catalysed by pyruvate, water dikinase: ppsA (PP_2082).
(3) Phosphoenolpyruvate <=> Oxaloacetate. Orthophosphate + Oxaloacetate <=> H2O + Phosphoenolpyruvate + CO2 (R00345, EC 4.1.1.31). Catalysed by phosphoenolpyruvate carboxylase: ppc (PP_1505).
* Alternative to steps 2-3: Pyruvate <=> Oxaloacetate. ATP + Pyruvate + HCO3- <=> ADP + Orthophosphate + Oxaloacetate (R00344, EC 6.4.1.1). Catalysed by pyruvate carboxylase subunit A: pycA (PP_5347); pyruvate carboxylase subunit B: pycB (PP_5346).
(4) Oxaloacetate <=> (S)-Malate. Reaction R00342 (mdh), as in step 10 of module M00009.
(5) (S)-Malate <=> Fumarate. Reaction R01082 (PP_0897, fumC-I, fumC-II), as in step 9 of module M00009.
(6) Fumarate <=> Succinate. Reaction R02164 (sdhA, sdhB, sdhC, sdhD), as in step 8 of module M00009.
(7) Succinate <=> Succinyl-CoA. Reaction R00405 (sucD, sucC), as in step 7 of module M00009.
(8) Succinyl-CoA <=> 2-Oxoglutarate. Reaction R01197. No gene is listed for this step.
(9) 2-Oxoglutarate <=> Isocitrate. Reaction R00267 (icd, idh), as in step 3 of module M00009.
(10) Isocitrate <=> cis-Aconitate. Reaction R01900 (acnB, acnA-I), as in step 2 of module M00009.
(11) cis-Aconitate <=> Citrate. Reaction R01325 (acnB, acnA-I), as in step 2 of module M00009.
(12) Citrate <=> (3S)-Citryl-CoA. Reaction R01322. No gene is listed for this step.
(13) (3S)-Citryl-CoA <=> Oxaloacetate + Acetyl-CoA. Reaction R00354. No gene is listed for this step.

KDO2-lipid A biosynthesis, Raetz pathway, LpxL-LpxM type (module M00060, partly present)
(1) UDP-N-acetyl-alpha-D-glucosamine <=> UDP-3-O-(3-hydroxytetradecanoyl)-N-acetylglucosamine. (3R)-3-Hydroxytetradecanoyl-[acyl-carrier protein] + UDP-N-acetyl-alpha-D-glucosamine <=> Acyl-carrier protein + UDP-3-O-(3-hydroxytetradecanoyl)-N-acetylglucosamine (R04567, EC 2.3.1.129). Catalysed by UDP-N-acetylglucosamine acyltransferase: lpxA (PP_1603).
(2) UDP-3-O-(3-hydroxytetradecanoyl)-N-acetylglucosamine <=> UDP-3-O-(3-hydroxytetradecanoyl)-D-glucosamine. UDP-3-O-(3-hydroxytetradecanoyl)-N-acetylglucosamine + H2O <=> UDP-3-O-(3-hydroxytetradecanoyl)-D-glucosamine + Acetate (R04587, EC 3.5.1.108). Catalysed by UDP-3-O-[3-hydroxymyristoyl] N-acetylglucosamine deacetylase: lpxC (PP_1343).
(3) UDP-3-O-(3-hydroxytetradecanoyl)-D-glucosamine <=> UDP-2,3-bis(3-hydroxytetradecanoyl)glucosamine. UDP-3-O-(3-hydroxytetradecanoyl)-D-glucosamine + (3R)-3-Hydroxytetradecanoyl-[acyl-carrier protein] <=> UDP-2,3-bis(3-hydroxytetradecanoyl)glucosamine + Acyl-carrier protein (R04550, EC 2.3.1.191). Catalysed by UDP-3-O-[3-hydroxymyristoyl] glucosamine N-acyltransferase: lpxD (PP_1601).
(4) UDP-2,3-bis(3-hydroxytetradecanoyl)glucosamine <=> Lipid X. UDP-2,3-bis(3-hydroxytetradecanoyl)glucosamine + H2O <=> UMP + Lipid X (R04549, EC 3.6.1.54). Catalysed by UDP-2,3-diacylglucosamine hydrolase: lpxH (PP_2902).
(5) UDP-2,3-bis(3-hydroxytetradecanoyl)glucosamine + Lipid X <=> Lipid A disaccharide. UDP-2,3-bis(3-hydroxytetradecanoyl)glucosamine + Lipid X <=> UDP + Lipid A disaccharide (R04606, EC 2.4.1.182). Catalysed by lipid-A-disaccharide synthase: lpxB (PP_1604).
(6) Lipid A disaccharide <=> 2,3,2'3'-Tetrakis(3-hydroxytetradecanoyl)-D-glucosaminyl-1,6-beta-D-glucosamine 1,4'-bisphosphate. ATP + Lipid A disaccharide <=> ADP + 2,3,2'3'-Tetrakis(3-hydroxytetradecanoyl)-D-glucosaminyl-1,6-beta-D-glucosamine 1,4'-bisphosphate (R04657, EC 2.7.1.130). Catalysed by tetraacyldisaccharide 4'-kinase: lpxK (PP_1900).
(7) 2,3,2'3'-Tetrakis(3-hydroxytetradecanoyl)-D-glucosaminyl-1,6-beta-D-glucosamine 1,4'-bisphosphate <=> 3-Deoxy-D-manno-octulosonyl-lipid IV(A). 2,3,2'3'-Tetrakis(3-hydroxytetradecanoyl)-D-glucosaminyl-1,6-beta-D-glucosamine 1,4'-bisphosphate + CMP-3-deoxy-D-manno-octulosonate <=> 3-Deoxy-D-manno-octulosonyl-lipid IV(A) + CMP (R04658, EC 2.4.99.12). Catalysed by 3-deoxy-D-manno-octulosonic-acid transferase: waaA (PP_4928).
(8) 3-Deoxy-D-manno-octulosonyl-lipid IV(A) <=> KDO2-lipid IVA. 3-Deoxy-D-manno-octulosonyl-lipid IV(A) + CMP-3-deoxy-D-manno-octulosonate <=> KDO2-lipid IVA + CMP (R05074, EC 2.4.99.13). Catalysed by 3-deoxy-D-manno-octulosonic-acid transferase: waaA.
(9) KDO2-lipid IVA <=> Lauroyl-KDO2-lipid IV(A). Dodecanoyl-[acyl-carrier protein] + KDO2-lipid IVA <=> Lauroyl-KDO2-lipid IV(A) + Acyl-carrier protein (R05146, EC 2.3.1.241). Catalysed by Kdo2-lipid IVA lauroyltransferase/acyltransferase: PP_0063, htrB (PP_1735).
(10) Lauroyl-KDO2-lipid IV(A) <=> KDO2-lipid A. Reaction R05075. No gene is listed for this step.

Phenylacetate degradation, phenylaxetate => acetyl-CoA/succinyl-CoA (module M00878, partly present)
(1) Phenylacetic acid <=> Phenylacetyl-CoA. ATP + Phenylacetic acid + CoA <=> AMP + Diphosphate + Phenylacetyl-CoA (R02539, EC 6.2.1.30). Catalysed by phenylacetate-CoA ligase: paaK (PP_3279).
(2) Phenylacetyl-CoA <=> 2-(1,2-Epoxy-1,2-dihydrophenyl)acetyl-CoA. Phenylacetyl-CoA + Oxygen + NADPH + H+ <=> 2-(1,2-Epoxy-1,2-dihydrophenyl)acetyl-CoA + H2O + NADP+ (R09838, EC 1.14.13.149). Catalysed by ring-1,2-phenylacetyl-CoA epoxidase subunit PaaA: paaA (PP_3278); ring-1,2-phenylacetyl-CoA epoxidase subunit PaaB: paaB (PP_3277); ring-1,2-phenylacetyl-CoA epoxidase subunit PaaC: paaC (PP_3276); ring-1,2-phenylacetyl-CoA epoxidase subunit PaaD: paaD (PP_3275); ring-1,2-phenylacetyl-CoA epoxidase subunit PaaE: paaE (PP_3274).
(3) 2-(1,2-Epoxy-1,2-dihydrophenyl)acetyl-CoA <=> 2-Oxepin-2(3H)-ylideneacetyl-CoA (R09837, EC 5.3.3.18). Catalysed by 2-(1,2-epoxy-1,2-dihydrophenyl)acetyl-CoA isomerase: paaG (PP_3283), PP_3726.
(4) 2-Oxepin-2(3H)-ylideneacetyl-CoA <=> 3-Oxo-5,6-dehydrosuberyl-CoA semialdehyde. 2-Oxepin-2(3H)-ylideneacetyl-CoA + H2O <=> 3-Oxo-5,6-dehydrosuberyl-CoA semialdehyde (R09836, EC 3.3.2.12). Catalysed by oxepin-CoA hydrolase / 3-oxo-5,6-dehydrosuberyl-CoA semialdehyde dehydrogenase: paaZ (PP_3270).
(5) 3-Oxo-5,6-dehydrosuberyl-CoA semialdehyde <=> 3-Oxo-5,6-dehydrosuberyl-CoA. 3-Oxo-5,6-dehydrosuberyl-CoA semialdehyde + NADP+ + H2O <=> 3-Oxo-5,6-dehydrosuberyl-CoA + NADPH + H+ (R09820, EC 1.2.1.91). Catalysed by oxepin-CoA hydrolase / 3-oxo-5,6-dehydrosuberyl-CoA semialdehyde dehydrogenase: paaZ.
(6) 3-Oxo-5,6-dehydrosuberyl-CoA <=> 5-Carboxy-2-pentenoyl-CoA. 3-Oxo-5,6-dehydrosuberyl-CoA + CoA <=> 5-Carboxy-2-pentenoyl-CoA + Acetyl-CoA (R09839, EC 2.3.1.223). Catalysed by 2-(1,2-epoxy-1,2-dihydrophenyl)acetyl-CoA isomerase: paaG, PP_3726.
(7) 5-Carboxy-2-pentenoyl-CoA <=> (3S)-3-Hydroxyadipyl-CoA. 5-Carboxy-2-pentenoyl-CoA + H2O <=> (3S)-3-Hydroxyadipyl-CoA (R06942, EC 4.2.1.17). Catalysed by enoyl-CoA hydratase: PP_2217, paaF; 3-hydroxyacyl-CoA dehydrogenase / enoyl-CoA hydratase / 3-hydroxybutyryl-CoA epimerase / enoyl-CoA isomerase: fadB.
(8) (3S)-3-Hydroxyadipyl-CoA <=> 3-Oxoadipyl-CoA. (3S)-3-Hydroxyadipyl-CoA + NAD+ <=> 3-Oxoadipyl-CoA + NADH + H+ (R06941, EC 1.1.1.157, 1.1.1.35). Catalysed by 3-hydroxybutyryl-CoA dehydrogenase: paaC, paaH (PP_3282), hbd (PP_3755); 3-hydroxyacyl-CoA dehydrogenase / enoyl-CoA hydratase / 3-hydroxybutyryl-CoA epimerase / enoyl-CoA isomerase: fadB.
(9) 3-Oxoadipyl-CoA <=> Succinyl-CoA. Succinyl-CoA + Acetyl-CoA <=> CoA + 3-Oxoadipyl-CoA (R00829, EC 2.3.1.16). Catalysed by acetyl-CoA acyltransferase: fadA, pcaF-II.

C5 isoprenoid biosynthesis, non-mevalonate pathway (module M00096, partly present)
(1) D-Glyceraldehyde 3-phosphate + Pyruvate <=> 1-Deoxy-D-xylulose 5-phosphate. Pyruvate + D-Glyceraldehyde 3-phosphate <=> 1-Deoxy-D-xylulose 5-phosphate + CO2 (R05636, EC 2.2.1.7). Catalysed by 1-deoxy-D-xylulose-5-phosphate synthase: dxs (PP_0527).
(2) 1-Deoxy-D-xylulose 5-phosphate <=> 2-C-Methyl-D-erythritol 4-phosphate. 2-C-Methyl-D-erythritol 4-phosphate + NADP+ <=> 1-Deoxy-D-xylulose 5-phosphate + NADPH + H+ (R05688, EC 1.1.1.267). Catalysed by 1-deoxy-D-xylulose-5-phosphate reductoisomerase: dxr (PP_1597).
(3) 2-C-Methyl-D-erythritol 4-phosphate <=> 4-(Cytidine 5'-diphospho)-2-C-methyl-D-erythritol. 2-C-Methyl-D-erythritol 4-phosphate + CTP <=> 4-(Cytidine 5'-diphospho)-2-C-methyl-D-erythritol + Diphosphate (R05633, EC 2.7.7.60). Catalysed by 2-C-methyl-D-erythritol 4-phosphate cytidylyltransferase: ispD (PP_1614).
(4) 4-(Cytidine 5'-diphospho)-2-C-methyl-D-erythritol <=> 2-Phospho-4-(cytidine 5'-diphospho)-2-C-methyl-D-erythritol. 4-(Cytidine 5'-diphospho)-2-C-methyl-D-erythritol + ATP <=> 2-Phospho-4-(cytidine 5'-diphospho)-2-C-methyl-D-erythritol + ADP (R05634, EC 2.7.1.148). Catalysed by 4-diphosphocytidyl-2-C-methyl-D-erythritol kinase: ispE (PP_0723).
(5) 2-Phospho-4-(cytidine 5'-diphospho)-2-C-methyl-D-erythritol <=> 2-C-Methyl-D-erythritol 2,4-cyclodiphosphate. 2-Phospho-4-(cytidine 5'-diphospho)-2-C-methyl-D-erythritol <=> 2-C-Methyl-D-erythritol 2,4-cyclodiphosphate + CMP (R05637, EC 4.6.1.12). Catalysed by 2-C-methyl-D-erythritol 2,4-cyclodiphosphate synthase: ispF (PP_1618).
(6) 2-C-Methyl-D-erythritol 2,4-cyclodiphosphate <=> 1-Hydroxy-2-methyl-2-butenyl 4-diphosphate. 2-C-Methyl-D-erythritol 2,4-cyclodiphosphate + 2 Reduced ferredoxin <=> 1-Hydroxy-2-methyl-2-butenyl 4-diphosphate + H2O + 2 Oxidized ferredoxin (R08689, EC 1.17.7.1). Catalysed by (E)-4-hydroxy-3-methylbut-2-enyl-diphosphate synthase: ispG (PP_0853). Alternatively: 1-Hydroxy-2-methyl-2-butenyl 4-diphosphate + H2O + Oxidized flavodoxin <=> 2-C-Methyl-D-erythritol 2,4-cyclodiphosphate + Reduced flavodoxin (R10859, EC 1.17.7.3). Catalysed by (E)-4-hydroxy-3-methylbut-2-enyl-diphosphate synthase: ispG.
(7) 1-Hydroxy-2-methyl-2-butenyl 4-diphosphate <=> Isopentenyl diphosphate. 1-Hydroxy-2-methyl-2-butenyl 4-diphosphate + 2 Reduced ferredoxin + 2 H+ <=> Isopentenyl diphosphate + 2 Oxidized ferredoxin + H2O (R05884, EC 1.17.7.4). Catalysed by 4-hydroxy-3-methylbut-2-en-1-yl diphosphate reductase: ispH (PP_0606).
(8) Isopentenyl diphosphate <=> Dimethylallyl diphosphate. Reaction R01123. No gene is listed for this step.

Pimeloyl-ACP biosynthesis, BioC-BioH pathway, malonyl-ACP => pimeloyl-ACP (module M00572, partly present)
(1) Malonyl-[acyl-carrier protein] <=> Malonyl-[acp] methyl ester. S-Adenosyl-L-methionine + Malonyl-[acyl-carrier protein] <=> S-Adenosyl-L-homocysteine + Malonyl-[acp] methyl ester (R09543, EC 2.1.1.197). Catalysed by malonyl-CoA O-methyltransferase: bioC (PP_0365).
(2) Malonyl-[acp] methyl ester <=> 3-Ketoglutaryl-[acp] methyl ester. Malonyl-[acp] methyl ester + Malonyl-[acyl-carrier protein] <=> 3-Ketoglutaryl-[acp] methyl ester + CO2 + Acyl-carrier protein (R10115, EC 2.3.1.179, 2.3.1.41). Catalysed by 3-oxoacyl-[acyl-carrier-protein] synthase I: fabB; 3-oxoacyl-[acyl-carrier-protein] synthase II: fabF, PP_3303.
(3) 3-Ketoglutaryl-[acp] methyl ester <=> 3-Hydroxyglutaryl-[acp] methyl ester. 3-Ketoglutaryl-[acp] methyl ester + NADPH + H+ <=> 3-Hydroxyglutaryl-[acp] methyl ester + NADP+ (R10116, EC 1.1.1.100). Catalysed by 3-oxoacyl-[acyl-carrier protein] reductase: PP_0581, PP_1852, fabG, PP_2540, PP_2783.
(4) 3-Hydroxyglutaryl-[acp] methyl ester <=> Enoylglutaryl-[acp] methyl ester. 3-Hydroxyglutaryl-[acp] methyl ester <=> Enoylglutaryl-[acp] methyl ester + H2O (R10117, EC 4.2.1.59). Catalysed by 3-hydroxyacyl-[acyl-carrier-protein] dehydratase: fabZ.
(5) Enoylglutaryl-[acp] methyl ester <=> Glutaryl-[acp] methyl ester. Reaction R10118. No gene is listed for this step.
(6) Glutaryl-[acp] methyl ester <=> 3-Ketopimeloyl-[acp] methyl ester. Glutaryl-[acp] methyl ester + Malonyl-[acyl-carrier protein] <=> 3-Ketopimeloyl-[acp] methyl ester + CO2 + Acyl-carrier protein (R10119, EC 2.3.1.179, 2.3.1.41). Catalysed by 3-oxoacyl-[acyl-carrier-protein] synthase I: fabB; 3-oxoacyl-[acyl-carrier-protein] synthase II: fabF, PP_3303.
(7) 3-Ketopimeloyl-[acp] methyl ester <=> 3-Hydroxypimeloyl-[acp] methyl ester. 3-Ketopimeloyl-[acp] methyl ester + NADPH + H+ <=> 3-Hydroxypimeloyl-[acp] methyl ester + NADP+ (R10120, EC 1.1.1.100). Catalysed by 3-oxoacyl-[acyl-carrier protein] reductase: PP_0581, PP_1852, fabG, PP_2540, PP_2783.
(8) 3-Hydroxypimeloyl-[acp] methyl ester <=> Enoylpimeloyl-[acp] methyl ester. 3-Hydroxypimeloyl-[acp] methyl ester <=> Enoylpimeloyl-[acp] methyl ester + H2O (R10121, EC 4.2.1.59). Catalysed by 3-hydroxyacyl-[acyl-carrier-protein] dehydratase: fabZ.
(9) Enoylpimeloyl-[acp] methyl ester <=> Pimeloyl-[acyl-carrier protein] methyl ester. Reaction R10122. No gene is listed for this step.
(10) Pimeloyl-[acyl-carrier protein] methyl ester <=> Pimeloyl-[acyl-carrier protein]. Pimeloyl-[acyl-carrier protein] methyl ester + H2O <=> Pimeloyl-[acyl-carrier protein] + Methanol (R09725, EC 3.1.1.85). Catalysed by pimeloyl-[acyl-carrier protein] methyl ester esterase: bioH (PP_0364).

Thiamine biosynthesis, prokaryotes, AIR (+ DXP/glycine) => TMP/TPP (module M00895, partly present)
(1) Sulfur-carrier protein <=> Adenylyl-[sulfur-carrier protein]. Reaction R07459. No gene is listed for this step.
(2) Adenylyl-[sulfur-carrier protein] <=> Thiocarboxy-[sulfur-carrier protein]. [Enzyme]-S-sulfanylcysteine + Adenylyl-[sulfur-carrier protein] + Reduced acceptor <=> AMP + Thiocarboxy-[sulfur-carrier protein] + [Enzyme]-cysteine + Acceptor (R07461, EC 2.8.1.4). Catalysed by tRNA uracil 4-sulfurtransferase: thiI (PP_5045).
(3) New starting compound: Glycine <=> Iminoglycine. Glycine + Oxygen <=> Iminoglycine + Hydrogen peroxide (R07463, EC 1.4.3.19). Catalysed by glycine oxidase: thiO (PP_0612).
(4) 1-Deoxy-D-xylulose 5-phosphate + Iminoglycine + Thiocarboxy-[sulfur-carrier protein] <=> 2-[(2R,5Z)-2-Carboxy-4-methylthiazol-5(2H)-ylidene]ethyl phosphate. 1-Deoxy-D-xylulose 5-phosphate + Iminoglycine + Thiocarboxy-[sulfur-carrier protein] <=> 2-[(2R,5Z)-2-Carboxy-4-methylthiazol-5(2H)-ylidene]ethyl phosphate + Sulfur-carrier protein + 2 H2O (R10247, EC 2.8.1.10). Catalysed by thiazole synthase: thiG (PP_5104).
(5) 2-[(2R,5Z)-2-Carboxy-4-methylthiazol-5(2H)-ylidene]ethyl phosphate <=> 2-(2-Carboxy-4-methylthiazol-5-yl)ethyl phosphate. Reaction R09977. No gene is listed for this step.
(6) New starting compound: Aminoimidazole ribotide <=> 4-Amino-2-methyl-5-(phosphooxymethyl)pyrimidine. Aminoimidazole ribotide + S-Adenosyl-L-methionine <=> 4-Amino-2-methyl-5-(phosphooxymethyl)pyrimidine + 5'-Deoxyadenosine + L-Methionine + Formate + CO (R03472, EC 4.1.99.17). Catalysed by phosphomethylpyrimidine synthase: thiC (PP_4922).
(7) 4-Amino-2-methyl-5-(phosphooxymethyl)pyrimidine <=> 4-Amino-5-hydroxymethyl-2-methylpyrimidine diphosphate. ATP + 4-Amino-2-methyl-5-(phosphooxymethyl)pyrimidine <=> ADP + 4-Amino-5-hydroxymethyl-2-methylpyrimidine diphosphate (R04509, EC 2.7.4.7). Catalysed by hydroxymethylpyrimidine/phosphomethylpyrimidine kinase: thiD (PP_4782).
(8) 4-Amino-5-hydroxymethyl-2-methylpyrimidine diphosphate + 2-(2-Carboxy-4-methylthiazol-5-yl)ethyl phosphate <=> Thiamin monophosphate. 4-Amino-5-hydroxymethyl-2-methylpyrimidine diphosphate + 2-(2-Carboxy-4-methylthiazol-5-yl)ethyl phosphate <=> Thiamin monophosphate + Diphosphate + CO2 (R10712, EC 2.5.1.3). Catalysed by thiamine-phosphate pyrophosphorylase: thiE (PP_4783).
(9) Thiamin monophosphate <=> Thiamin diphosphate. ATP + Thiamin monophosphate <=> ADP + Thiamin diphosphate (R00617, EC 2.7.4.16). Catalysed by thiamine-monophosphate kinase: thiL (PP_0519).

Formaldehyde assimilation, serine pathway (module M00346, partly present)
(1) Glycine <=> L-Serine. Reaction R00945 (glyA-I, glyA-II), as in step 4 of module M00975.
(2) L-Serine <=> Hydroxypyruvate. Reaction R00588. No gene is listed for this step.
(3) Hydroxypyruvate <=> D-Glycerate. D-Glycerate + NAD+ <=> Hydroxypyruvate + NADH + H+ (R01388, EC 1.1.1.29, 1.1.1.81). Catalysed by glycerate dehydrogenase: hprA (PP_0762); glyoxylate/hydroxypyruvate/2-ketogluconate reductase: ghrB (PP_1261).
(4) D-Glycerate <=> 2-Phospho-D-glycerate. D-Glycerate + ATP <=> 2-Phospho-D-glycerate + ADP (R08572, EC 2.7.1.165). Catalysed by glycerate 2-kinase: garK (PP_3178); glycerate 2-kinase: ttuD (PP_4300).
(5) 2-Phospho-D-glycerate <=> Phosphoenolpyruvate. Reaction R00658 (eno), as in step 5 of module M00002.
(6) Phosphoenolpyruvate <=> Oxaloacetate. Reaction R00345 (ppc), as in step 3 of module M00173.
(7) Oxaloacetate <=> (S)-Malate. Reaction R00342 (mdh), as in step 10 of module M00009.
(8) (S)-Malate <=> L-Malyl-CoA. Reaction R01256. No gene is listed for this step.
(9) L-Malyl-CoA <=> Glyoxylate. Reaction R00473. No gene is listed for this step.
(10) Glyoxylate <=> Glycine. Reaction R00588. No gene is listed for this step.

De novo pyrimidine biosynthesis, glutamine (+ PRPP) => UMP (module M00051, partly present)
(1) L-Glutamine <=> Carbamoyl phosphate. 2 ATP + L-Glutamine + HCO3- + H2O <=> 2 ADP + Orthophosphate + L-Glutamate + Carbamoyl phosphate (R00575, EC 6.3.5.5). Catalysed by carbamoyl-phosphate synthase large subunit: carB (PP_4723); carbamoyl-phosphate synthase small subunit: carA (PP_4724).
(2) Carbamoyl phosphate <=> N-Carbamoyl-L-aspartate. Carbamoyl phosphate + L-Aspartate <=> Orthophosphate + N-Carbamoyl-L-aspartate (R01397, EC 2.1.3.2). Catalysed by aspartate carbamoyltransferase catalytic subunit: pyrB (PP_4998).
(3) N-Carbamoyl-L-aspartate <=> (S)-Dihydroorotate. (S)-Dihydroorotate + H2O <=> N-Carbamoyl-L-aspartate (R01993, EC 3.5.2.3). Catalysed by dihydroorotase: pyrC (PP_1086), pyrC' (PP_4999).
(4) (S)-Dihydroorotate <=> Orotate. (S)-Dihydroorotate + Quinone <=> Orotate + Hydroquinone (R01868, EC 1.3.5.2). Catalysed by dihydroorotate dehydrogenase: pyrD (PP_2095).
(5) Orotate + 5-Phospho-alpha-D-ribose 1-diphosphate <=> Orotidine 5'-phosphate. Orotidine 5'-phosphate + Diphosphate <=> Orotate + 5-Phospho-alpha-D-ribose 1-diphosphate (R01870, EC 2.4.2.10). Catalysed by orotate phosphoribosyltransferase: pyrE (PP_5291).
(6) Orotidine 5'-phosphate <=> UMP. Orotidine 5'-phosphate <=> UMP + CO2 (R00965, EC 4.1.1.23). Catalysed by orotidine-5'-phosphate decarboxylase: pyrF (PP_1815).

Trehalose biosynthesis, D-glucose-1P => trehalose (module M00565, partly present)
(1) D-Glucose 1-phosphate <=> ADP-glucose. Reaction R00948. No gene is listed for this step.
(2) ADP-glucose <=> Amylose. ADP-glucose + Amylose <=> ADP + Amylose (R02421, EC 2.4.1.21). Catalysed by starch synthase: glgA (PP_4050).
(3) Amylose <=> Starch (R02110, EC 2.4.1.18). Catalysed by 1,4-alpha-glucan branching enzyme: glgB (PP_4058).
(4) Starch <=> Maltodextrin. Starch + n H2O <=> (n+1) Maltodextrin (R11261, EC 3.2.1.68). Catalysed by isoamylase: glgX (PP_4055).
(5) Maltodextrin <=> 1-alpha-D-[(1->4)-alpha-D-Glucosyl](n-1)-alpha-D-glucopyranoside (R01824, EC 5.4.99.15). Catalysed by (1->4)-alpha-D-glucan 1-alpha-D-glucosylmutase: treY (PP_4053).
(6) 1-alpha-D-[(1->4)-alpha-D-Glucosyl](n-1)-alpha-D-glucopyranoside <=> alpha,alpha-Trehalose. 1-alpha-D-[(1->4)-alpha-D-Glucosyl](n-1)-alpha-D-glucopyranoside + H2O <=> alpha,alpha-Trehalose + Maltodextrin (R11256, EC 3.2.1.141). Catalysed by maltooligosyltrehalose trehalohydrolase: treZ (PP_4051).

Pyrimidine deoxyribonucleotide biosynthesis, UDP => dTTP (module M00938, partly present)
(1) UDP <=> dUDP. Reaction R02018 (nrdA, nrdB), as in step 7 of module M00053.
(2) dUDP <=> dUTP. Reaction R02331 (ndk), as in step 8 of module M00053.
(3) dUTP <=> dUMP. dUTP + H2O <=> dUMP + Diphosphate (R02100, EC 3.6.1.23). Catalysed by dUTP diphosphatase: dut (PP_5286).
(4) dUMP <=> dTMP. dUMP + 5,10-Methylenetetrahydrofolate <=> Dihydrofolate + dTMP (R02101, EC 2.1.1.45). Catalysed by thymidylate synthase: thyA (PP_5141).
(5) dTMP <=> dTDP. Reaction R02094. No gene is listed for this step.
(6) dTDP <=> dTTP. ATP + dTDP <=> ADP + dTTP (R02093, EC 2.7.4.6). Catalysed by nucleoside-diphosphate kinase: ndk.

GABA (gamma-Aminobutyrate) shunt (module M00027, partly present)
(1) L-Glutamate <=> 4-Aminobutanoate. Reaction R00261. No gene is listed for this step.
(2) 4-Aminobutanoate <=> Succinate semialdehyde. 4-Aminobutanoate + 2-Oxoglutarate <=> Succinate semialdehyde + L-Glutamate (R01648, EC 2.6.1.19). Catalysed by 5-aminovalerate/4-aminobutyrate aminotransferase: gabT. Alternatively: 4-Aminobutanoate + Pyruvate <=> Succinate semialdehyde + L-Alanine (R10178, EC 2.6.1.96). Catalysed by 4-aminobutyrate---pyruvate transaminase: PP_2799.
(3) Succinate semialdehyde <=> Succinate. Succinate semialdehyde + NAD+ + H2O <=> Succinate + NADH + H+ (R00713, EC 1.2.1.16, 1.2.1.24). Catalysed by succinate-semialdehyde dehydrogenase / glutarate-semialdehyde dehydrogenase: gabD-I, sad-I, gabD-II; succinate-semialdehyde dehydrogenase: sad-II (PP_3151). Alternatively: Succinate semialdehyde + NADP+ + H2O <=> Succinate + NADPH + H+ (R00714, EC 1.2.1.16, 1.2.1.79). Catalysed by succinate-semialdehyde dehydrogenase / glutarate-semialdehyde dehydrogenase: gabD-I, sad-I, gabD-II; succinate-semialdehyde dehydrogenase: sad-II.

ADP-LDmanHep biosynthesis, sedoheptulose-7P => ADP-LDmanHep (module M00064, partly present)
(1) Sedoheptulose 7-phosphate <=> D-glycero-beta-D-manno-Heptose 7-phosphate (R05645, EC 5.3.1.28). Catalysed by D-sedoheptulose 7-phosphate isomerase: diaA (PP_1323).
(2) D-glycero-beta-D-manno-Heptose 7-phosphate <=> D-glycero-beta-D-manno-Heptose 1,7-bisphosphate. ATP + D-glycero-beta-D-manno-Heptose 7-phosphate <=> ADP + D-glycero-beta-D-manno-Heptose 1,7-bisphosphate (R05646, EC 2.7.1.167). Catalysed by D-beta-D-heptose 7-phosphate kinase / D-beta-D-heptose 1-phosphate adenosyltransferase: hldE (PP_4934).
(3) D-glycero-beta-D-manno-Heptose 1,7-bisphosphate <=> D-glycero-beta-D-manno-Heptose 1-phosphate. D-glycero-beta-D-manno-Heptose 1,7-bisphosphate + H2O <=> D-glycero-beta-D-manno-Heptose 1-phosphate + Orthophosphate (R05647, EC 3.1.3.82). Catalysed by D-glycero-D-manno-heptose 1,7-bisphosphate phosphatase: gmhB (PP_0059).
(4) D-glycero-beta-D-manno-Heptose 1-phosphate <=> ADP-D-glycero-beta-D-manno-heptose. ATP + D-glycero-beta-D-manno-Heptose 1-phosphate <=> Diphosphate + ADP-D-glycero-beta-D-manno-heptose (R05644, EC 2.7.7.70). Catalysed by D-beta-D-heptose 7-phosphate kinase / D-beta-D-heptose 1-phosphate adenosyltransferase: hldE.
(5) ADP-D-glycero-beta-D-manno-heptose <=> ADP-L-glycero-beta-D-manno-heptose. Reaction R05176. No gene is listed for this step.

Pantothenate biosynthesis, valine/L-aspartate => pantothenate (module M00119, partly present)
(1) L-Valine <=> 3-Methyl-2-oxobutanoic acid. Reaction R01214 (ilvE), as in step 5 of module M00019.
(2) 3-Methyl-2-oxobutanoic acid <=> 2-Dehydropantoate. 5,10-Methylenetetrahydrofolate + 3-Methyl-2-oxobutanoic acid + H2O <=> Tetrahydrofolate + 2-Dehydropantoate (R01226, EC 2.1.2.11). Catalysed by 3-methyl-2-oxobutanoate hydroxymethyltransferase: panB (PP_4699).
(3) 2-Dehydropantoate <=> (R)-Pantoate. (R)-Pantoate + NADP+ <=> 2-Dehydropantoate + NADPH + H+ (R02472, EC 1.1.1.169). Catalysed by 2-dehydropantoate 2-reductase: panE (PP_1351), PP_2325, PP_2998.
(4) New starting compound: L-Aspartate <=> beta-Alanine. Reaction R00489. No gene is listed for this step.
(5) (R)-Pantoate + beta-Alanine <=> Pantothenate. ATP + (R)-Pantoate + beta-Alanine <=> AMP + Diphosphate + Pantothenate (R02473, EC 6.3.2.1). Catalysed by pantoate--beta-alanine ligase: panC (PP_4700).

Purine degradation, xanthine => urea (module M00546, partly present)
(1) Xanthine <=> Urate. Reaction R02103 (paoC, paoB, xdhA, xdhB, paoA), as in step 7 of module M00958.
(2) Urate <=> 5-Hydroxyisourate. Reaction R02106 or R09514. No gene is listed for this step.
(3) 5-Hydroxyisourate <=> 5-Hydroxy-2-oxo-4-ureido-2,5-dihydro-1H-imidazole-5-carboxylate. 5-Hydroxyisourate + H2O <=> 5-Hydroxy-2-oxo-4-ureido-2,5-dihydro-1H-imidazole-5-carboxylate (R06601, EC 3.5.2.17). Catalysed by 5-hydroxyisourate hydrolase: pucM (PP_4285).
(4) 5-Hydroxy-2-oxo-4-ureido-2,5-dihydro-1H-imidazole-5-carboxylate <=> (S)-Allantoin. 5-Hydroxy-2-oxo-4-ureido-2,5-dihydro-1H-imidazole-5-carboxylate <=> (S)-Allantoin + CO2 (R06604, EC 4.1.1.97). Catalysed by 2-oxo-4-hydroxy-4-carboxy-5-ureidoimidazoline decarboxylase: pucL (PP_4287).
(5) (S)-Allantoin <=> Allantoate. (S)-Allantoin + H2O <=> Allantoate (R02425, EC 3.5.2.5). Catalysed by allantoinase: puuE (PP_4286).
(6) Allantoate <=> Urea. Reaction R02422. No gene is listed for this step.

C10-C20 isoprenoid biosynthesis, bacteria (module M00364, partly present)
(1) Dimethylallyl diphosphate + Isopentenyl diphosphate <=> Geranyl diphosphate. Dimethylallyl diphosphate + Isopentenyl diphosphate <=> Diphosphate + Geranyl diphosphate (R01658, EC 2.5.1.1). Catalysed by geranylgeranyl diphosphate synthase, type II: ispA (PP_0528).
(2) Geranyl diphosphate + Isopentenyl diphosphate <=> trans,trans-Farnesyl diphosphate. Geranyl diphosphate + Isopentenyl diphosphate <=> Diphosphate + trans,trans-Farnesyl diphosphate (R02003, EC 2.5.1.10). Catalysed by geranylgeranyl diphosphate synthase, type II: ispA.
(3) trans,trans-Farnesyl diphosphate + Isopentenyl diphosphate <=> Geranylgeranyl diphosphate. trans,trans-Farnesyl diphosphate + Isopentenyl diphosphate <=> Diphosphate + Geranylgeranyl diphosphate (R02061, EC 2.5.1.29). Catalysed by geranylgeranyl diphosphate synthase, type II: ispA.

Methionine degradation (module M00035, partly present)
(1) L-Methionine <=> S-Adenosyl-L-methionine. Orthophosphate + Diphosphate + S-Adenosyl-L-methionine <=> ATP + L-Methionine + H2O (R00177, EC 2.5.1.6). Catalysed by S-adenosylmethionine synthetase: metK (PP_4967).
(2) S-Adenosyl-L-methionine <=> S-Adenosyl-L-homocysteine. S-Adenosyl-L-methionine + DNA cytosine <=> S-Adenosyl-L-homocysteine + 5-Methylcytosine in DNA (R04858, EC 2.1.1.37). Catalysed by DNA (cytosine-5)-methyltransferase 1: PP_1541, PP_3029, PP_3912, PP_3989.
(3) S-Adenosyl-L-homocysteine <=> L-Homocysteine. S-Adenosyl-L-homocysteine + H2O <=> Adenosine + L-Homocysteine (R00192, EC 3.13.2.1). Catalysed by adenosylhomocysteinase: ahcY (PP_4976).
(4) L-Serine + L-Homocysteine <=> L-Cystathionine. Reaction R01290. No gene is listed for this step.

GABA biosynthesis, prokaryotes, putrescine => GABA (module M00136, partly present)
(1) Putrescine <=> gamma-L-Glutamylputrescine. Reaction R07414. No gene is listed for this step.
(2) gamma-L-Glutamylputrescine <=> gamma-Glutamyl-gamma-aminobutyraldehyde. gamma-L-Glutamylputrescine + H2O + Oxygen <=> gamma-Glutamyl-gamma-aminobutyraldehyde + Ammonia + Hydrogen peroxide (R07415, EC 1.4.3.-). Catalysed by gamma-glutamylputrescine oxidase: puuB (PP_2448), PP_3146, PP_4548, PP_5273.
(3) gamma-Glutamyl-gamma-aminobutyraldehyde <=> 4-(L-gamma-Glutamylamino)butanoate. gamma-Glutamyl-gamma-aminobutyraldehyde + NAD+ + H2O <=> 4-(L-gamma-Glutamylamino)butanoate + NADH + H+ (R07417, EC 1.2.1.99). Catalysed by 4-(gamma-glutamylamino)butanal dehydrogenase: PP_2589. Alternatively: gamma-Glutamyl-gamma-aminobutyraldehyde + NADP+ + H2O <=> 4-(L-gamma-Glutamylamino)butanoate + NADPH + H+ (R07418, EC 1.2.1.99). Catalysed by 4-(gamma-glutamylamino)butanal dehydrogenase: PP_2589.
(4) 4-(L-gamma-Glutamylamino)butanoate <=> 4-Aminobutanoate. Reaction R07419. No gene is listed for this step.

C1-unit interconversion, prokaryotes (module M00140, partly present)
(1) Tetrahydrofolate <=> 5,10-Methylenetetrahydrofolate. Reaction R00945 (glyA-I, glyA-II), as in step 4 of module M00975.
(2) 5,10-Methylenetetrahydrofolate <=> 5,10-Methenyltetrahydrofolate. 5,10-Methylenetetrahydrofolate + NADP+ <=> 5,10-Methenyltetrahydrofolate + NADPH (R01220, EC 1.5.1.5). Catalysed by methylenetetrahydrofolate dehydrogenase (NADP+) / methenyltetrahydrofolate cyclohydrolase: folD-I (PP_1945), folD-II (PP_2265).
(3) 5,10-Methenyltetrahydrofolate <=> 10-Formyltetrahydrofolate. 5,10-Methenyltetrahydrofolate + H2O <=> 10-Formyltetrahydrofolate + H+ (R01655, EC 3.5.4.9). Catalysed by methylenetetrahydrofolate dehydrogenase (NADP+) / methenyltetrahydrofolate cyclohydrolase: folD-I, folD-II.
(4) 10-Formyltetrahydrofolate <=> Tetrahydrofolate. Reaction R00943. No gene is listed for this step.

Isoleucine biosynthesis, pyruvate => 2-oxobutanoate (module M00535, partly present)
(1) Pyruvate <=> (R)-2-Methylmalate. Reaction R07399. No gene is listed for this step.
(2) (R)-2-Methylmalate <=> 2-Methylmaleate. (R)-2-Methylmalate <=> 2-Methylmaleate + H2O (R03896, EC 4.2.1.35). Catalysed by 3-isopropylmalate/(R)-2-methylmalate dehydratase large subunit: leuC; 3-isopropylmalate/(R)-2-methylmalate dehydratase small subunit: leuD.
(3) 2-Methylmaleate <=> D-erythro-3-Methylmalate. 2-Methylmaleate + H2O <=> D-erythro-3-Methylmalate (R03898, EC 4.2.1.35). Catalysed by 3-isopropylmalate/(R)-2-methylmalate dehydratase large subunit: leuC; 3-isopropylmalate/(R)-2-methylmalate dehydratase small subunit: leuD.
(4) D-erythro-3-Methylmalate <=> 2-Oxobutanoate. 2-Oxobutanoate + CO2 + NADH + H+ <=> D-erythro-3-Methylmalate + NAD+ (R00994, EC 1.1.1.85). Catalysed by 3-isopropylmalate dehydrogenase: leuB.
